AGORA2 Streptococcus pneumoniae 8190 05: Alanine and aspartate metabolism
Organism: Streptococcus pneumoniae 8190 05
8 reactions and 9 genes.

- L-alanine + Water + Nicotinamide adenine dinucleotide → proton + Nicotinamide adenine dinucleotide - reduced + Ammonium + Pyruvate in the cytosol. L-alanine dehydrogenase (EC 1.4.1.1), encoded by 760867.3.919.peg or 760867.3.920.peg or 760867.3.921.peg.
- L-alanine ⇌ D-alanine in the cytosol. Alanine Racemase (EC 5.1.1.1), encoded by 760867.3.1593.peg.
- 2 D-alanine + ATP → ADP + D-Alanyl-D-alanine + proton + hydrogenphosphate in the cytosol. D-alanine--D-alanine ligase (EC 6.3.2.4), no gene assigned.
- N(omega)-(L-Arginino)succinate ⇌ L-arginine + Fumarate in the cytosol. Argininosuccinate Lyase (EC 4.3.2.1), encoded by 760867.3.74_25.peg.
- L-aspartate + ATP + L-citrulline → AMP + N(omega)-(L-Arginino)succinate + proton + Diphosphate in the cytosol. Argininosuccinate Synthase (EC 6.3.4.5), encoded by 760867.3.128_23.peg.
- L-aspartate + ATP + Ammonium → AMP + L-asparagine + proton + Diphosphate in the cytosol. asparagine synthetase (EC 6.3.1.1), encoded by 760867.3.1876.peg.
- L-asparagine + Water → L-aspartate + Ammonium in the cytosol. L-Asparagine Amidohydrolase / Cyanoamino Acid Metabolism / Nitrogen Metabolism Ec:3.5.1.1 Ec:3.5.1.38, encoded by 760867.3.1903_15.peg.
- 2-Oxoglutarate + L-aspartate ⇌ L-glutamate + Oxaloacetate in the cytosol. Aspartate Transaminase (EC 2.6.1.1), encoded by 760867.3.1434.peg.